Central Metabolism in Halomonas elongata
Subsystem of Halomonas_elongata_ModelV4 (EnuhBlaise/Halomonas-elongata-Genome-Scale-Model), a genome-scale metabolic model of Halomonas elongata. It holds 3 reactions and 9 genes.
The model file names no subsystems; reactions are grouped by the subsystem or pathway that their identifiers have in BiGG, VMH, KEGG or MetaCyc, so a group may be only a fragment of its pathway.

1. Glycerol-3-phosphate dehydrogenase (FAD) (G3PD), EC 1.1.99.5
   FAD + Glycerol 3-phosphate => Dihydroxyacetone phosphate + FADH2  (cytosol)
   Genes: fig_6666666_879901_peg_1036 or fig_6666666_879901_peg_15

2. Inositol 2-dehydrogenase (INS2D), EC 1.1.1.18
   Myo-Inositol + NAD+ => H+ + NADH + 2-Inosose  (cytosol)
   Genes: fig_6666666_879901_peg_2199 or fig_6666666_879901_peg_3075 or fig_6666666_879901_peg_3247

3. 3-oxoacid CoA-transferase (Succinyl-CoA: acetoacetate) (OCOAT1), EC 2.8.3.5
   Acetoacetate + Succinyl-CoA => Acetoacetyl-CoA + Succinate  (cytosol)
   Genes: fig_6666666_879901_peg_2883 or fig_6666666_879901_peg_2884 or fig_6666666_879901_peg_3281 or (fig_6666666_879901_peg_2883 and fig_6666666_879901_peg_2884) or (fig_6666666_879901_peg_3267 and fig_6666666_879901_peg_3281)

Genes: fig_6666666_879901_peg_1036, fig_6666666_879901_peg_15, fig_6666666_879901_peg_2199, fig_6666666_879901_peg_3075, fig_6666666_879901_peg_3247, fig_6666666_879901_peg_2883, fig_6666666_879901_peg_2884, fig_6666666_879901_peg_3281, fig_6666666_879901_peg_3267